One subsystem of SRR9206366.asm1 (Gibbons-Lab/2021_microbiome_course_data), a genome-scale metabolic model of an organism or community that the file does not name: 18 reactions and 16 genes.
The model file names no subsystems; reactions are grouped by the subsystem or pathway that their identifiers have in BiGG, VMH, KEGG or MetaCyc, so a group may be only a fragment of its pathway.

1. 3-deoxy-D-arabino-heptulosonate 7-phosphate synthetase, EC 2.5.1.54
   D-Erythrose 4-phosphate + H2O + Phosphoenolpyruvate → 2-Dehydro-3-deoxy-D-arabino-heptonate 7-phosphate + Phosphate  (cytosol)
   Genes: k141_32_241
   Rhea 14717, 14718; KEGG R01826; MetaNetX MNXR97218

2. 3-dehydroquinate synthase, EC 4.2.3.4
   2-Dehydro-3-deoxy-D-arabino-heptonate 7-phosphate → 3-Dehydroquinate + Phosphate  (cytosol)
   Genes: k141_43_41
   Rhea 21968, 21969; KEGG R03083; MetaNetX MNXR97447

3. 3-dehydroquinate dehydratase, irreversible, EC 4.2.1.10
   3-Dehydroquinate → 3-Dehydroshikimate + H2O  (cytosol)
   Genes: k141_32_319 or k141_43_41 or k141_9_56
   Rhea 21096, 21097; KEGG R03084; MetaNetX MNXR97449

4. Shikimate dehydrogenase, EC 1.1.1.25, 1.1.1.282
   3-Dehydroshikimate + H+ + NADPH ⇌ NADP+ + Shikimate  (cytosol)
   Genes: k141_43_41 or k141_61_186
   Rhea 17737, 17738; KEGG R02413; MetaNetX MNXR104378

5. Shikimate kinase, EC 2.7.1.71
   ATP + Shikimate → ADP + H+ + Shikimate 5-phosphate  (cytosol)
   Genes: k141_27_174 or k141_43_41
   Rhea 13121, 13122; KEGG R02412; MetaNetX MNXR104379

6. 3-phosphoshikimate 1-carboxyvinyltransferase, EC 2.5.1.19
   Phosphoenolpyruvate + Shikimate 5-phosphate ⇌ 5-O-(1-Carboxyvinyl)-3-phosphoshikimate + Phosphate  (cytosol)
   Genes: k141_43_41 or k141_9_18
   Rhea 21256, 21257; KEGG R03460; MetaNetX MNXR103226

7. Chorismate synthase, EC 4.2.3.5
   5-O-(1-Carboxyvinyl)-3-phosphoshikimate → Chorismate + Phosphate  (cytosol)
   Genes: k141_9_17
   Rhea 21020, 21021; KEGG R01714; MetaNetX MNXR96709

8. Chorismate mutase, EC 5.4.99.5
   Chorismate → Prephenate  (cytosol)
   Genes: k141_32_241 or k141_32_242
   Rhea 13897, 13898; KEGG R01715; MetaNetX MNXR96708

9. Prephenate dehydrogenase, EC 1.3.1.12
   NAD+ + Prephenate → 3-(4-Hydroxyphenyl)pyruvate + CO2 + NADH  (cytosol)
   Genes: k141_10_11 or k141_9_18
   Rhea 13869, 13870; KEGG R01728; MetaNetX MNXR103121

10. Tyrosine transaminase, EC 2.6.1.1, 2.6.1.5, 2.6.1.57, 2.6.1.9
   2-Oxoglutarate + L-Tyrosine ⇌ 3-(4-Hydroxyphenyl)pyruvate + L-Glutamate  (cytosol)
   Genes: k141_1_69 or k141_27_30 or k141_54_24 or k141_54_40
   Rhea 15093, 15094; KEGG R00734; MetaNetX MNXR105000

11. Phenylalanine transaminase, EC 2.6.1.1, 2.6.1.5, 2.6.1.57, 2.6.1.9
   2-Oxoglutarate + L-Phenylalanine ⇌ L-Glutamate + Phenylpyruvate  (cytosol)
   Genes: k141_1_69 or k141_27_30 or k141_54_24 or k141_54_40
   Rhea 25152, 25153; KEGG R00694; MetaNetX MNXR126234

12. Prephenate dehydratase, EC 4.2.1.51, 4.2.1.91
   H+ + Prephenate → CO2 + H2O + Phenylpyruvate  (cytosol)
   Genes: k141_32_242
   Rhea 21648, 21649; KEGG R01373; MetaNetX MNXR126086

13. Anthranilate phosphoribosyltransferase, EC 2.4.2.18
   Anthranilate + 5-Phospho-alpha-D-ribose 1-diphosphate → Diphosphate + N-(5-Phospho-D-ribosyl)anthranilate  (cytosol)
   Rhea 11768, 11769; KEGG R01073; MetaNetX MNXR95842

14. Phosphoribosylanthranilate isomerase (irreversible), EC 5.3.1.24
   N-(5-Phospho-D-ribosyl)anthranilate → 1-(2-Carboxyphenylamino)-1-deoxy-D-ribulose 5-phosphate  (cytosol)
   Rhea 21540, 21541; KEGG R03509; MetaNetX MNXR103156

15. Indole-3-glycerol-phosphate synthase, EC 4.1.1.48
   1-(2-Carboxyphenylamino)-1-deoxy-D-ribulose 5-phosphate + H+ → C'-(3-Indolyl)-glycerol 3-phosphate + CO2 + H2O  (cytosol)
   Rhea 23476, 23477; KEGG R03508; MetaNetX MNXR100814

16. Tryptophan synthase (indoleglycerol phosphate), EC 4.2.1.20
   C'-(3-Indolyl)-glycerol 3-phosphate + L-Serine → Glyceraldehyde 3-phosphate + H2O + L-Tryptophan  (cytosol)
   Rhea 10532, 10533; KEGG R02722; MetaNetX MNXR104343

17. Tryptophanase (L-tryptophan), EC 4.1.99.1
   H2O + L-Tryptophan ⇌ Indole + Ammonium + Pyruvate  (cytosol)
   Genes: k141_32_434
   Rhea 19553, 19554; KEGG R00673; MetaNetX MNXR104941

18. Tryptophan synthase (indole), EC 4.2.1.122, 4.2.1.20
   Indole + L-Serine → H2O + L-Tryptophan  (cytosol)
   Genes: k141_61_158
   Rhea 26434, 26435; KEGG R00674; MetaNetX MNXR104946

Genes: k141_32_241, k141_32_242, k141_9_17, k141_43_41, k141_32_319, k141_9_56, k141_1_69, k141_27_30, k141_54_24, k141_54_40, k141_10_11, k141_9_18, k141_61_186, k141_27_174, k141_32_434, k141_61_158

Subsystem: Tyrosine, Tryptophan, and Phenylalanine Metabolism